565042.3 (emmamglass/ProbioticsAndWomensHealth): genome-scale metabolic model of Bifidobacterium longum subsp. longum JCM 1217
File 565042.3.sbml in the GitHub repository emmamglass/ProbioticsAndWomensHealth.

The model has 943 reactions, 1040 metabolites and 605 genes. Metabolites by compartment: cytosol 991, extracellular 49.
The model file names no subsystems; reactions are grouped by the subsystem or pathway that their identifiers have in BiGG, VMH, KEGG or MetaCyc, so a group may be only a fragment of its pathway.

Subsystems (reactions, genes):
- Reactions with no subsystem: 105, 77
- Purine metabolism: 65, 75
- Exchange and demand reactions: 50, 0
- Transport: 42, 0
- Pyrimidine metabolism: 37, 42
- Fatty acid biosynthesis: 34, 9
- Cysteine and methionine metabolism: 25, 28
- Arginine and proline metabolism: 24, 22
- Glycine, serine and threonine metabolism: 22, 24
- Glycolysis / Gluconeogenesis: 21, 39
- Metabolism of xenobiotics by cytochrome P450: 21, 5
- Nicotinate and nicotinamide metabolism: 17, 23
- Galactose metabolism: 17, 24
- Valine, leucine and isoleucine biosynthesis: 17, 12
- Phenylalanine, tyrosine and tryptophan biosynthesis: 16, 19
- Starch and sucrose metabolism: 15, 25
- Pentose phosphate pathway: 15, 20
- One carbon pool by folate: 14, 10
- Amino sugar and nucleotide sugar metabolism: 13, 12
- Terpenoid backbone biosynthesis: 13, 8
- Histidine metabolism: 13, 14
- Folate biosynthesis: 12, 9
- Alanine, aspartate and glutamate metabolism: 12, 21
- Ubiquinone and other terpenoid-quinone biosynthesis: 12, 10
- Glycerophospholipid metabolism: 12, 8
- Phenylalanine metabolism: 11, 16
- Pantothenate and CoA biosynthesis: 11, 9
- Lysine biosynthesis: 11, 15
- Pentose and glucuronate interconversions: 11, 11
- Porphyrin and chlorophyll metabolism: 10, 14
- Citrate cycle (TCA cycle): 8, 9
- Peptidoglycan biosynthesis: 8, 7
- Fructose and mannose metabolism: 8, 8
- Thiamine metabolism: 8, 7
- Vitamin B6 metabolism: 8, 7
- Pyruvate metabolism: 7, 10
- Glycerolipid metabolism: 7, 15
- Drug metabolism - other enzymes: 7, 8
- Selenocompound metabolism: 6, 17
- Tyrosine metabolism: 6, 6
- Valine, leucine and isoleucine degradation: 6, 4
- Glutathione metabolism: 6, 7
- Chlorocyclohexane and chlorobenzene degradation: 6, 3
- Glucosinolate biosynthesis: 6, 1
- Streptomycin biosynthesis: 5, 13
- Propanoate metabolism: 5, 6
- Glyoxylate and dicarboxylate metabolism: 5, 7
- Chloroalkane and chloroalkene degradation: 5, 6
- Sphingolipid metabolism: 4, 9
- Drug metabolism - cytochrome P450: 4, 4
- Biotin metabolism: 4, 4
- Nitrogen metabolism: 4, 6
- Tryptophan metabolism: 4, 3
- Riboflavin metabolism: 4, 6
- Primary bile acid biosynthesis: 4, 1
- D-Glutamine and D-glutamate metabolism: 3, 5
- Inositol phosphate metabolism: 3, 2
- Cyanoamino acid metabolism: 3, 5
- Methane metabolism: 3, 3
- Carbon fixation in photosynthetic organisms: 3, 3
- Aminobenzoate degradation: 3, 3
- Benzoate degradation: 3, 4
- Phenylpropanoid biosynthesis: 2, 6
- molybdenum cofactor biosynthesis: 2, 4
- Taurine and hypotaurine metabolism: 2, 2
- Aminoacyl-tRNA biosynthesis: 2, 3
- Naphthalene degradation: 2, 3
- Fatty Acid Degradation: 2, 4
- Limonene and pinene degradation: 2, 2
- Caprolactam degradation: 2, 2
- Sulfur metabolism: 2, 2
- Butirosin and neomycin biosynthesis: 2, 2
- Fluorobenzoate degradation: 2, 1
- Toluene degradation: 2, 1
- D-Alanine metabolism: 2, 4
- Lipoic acid metabolism: 2, 1
- Lysine degradation: 2, 1
- D-Arginine and D-ornithine metabolism: 2, 1
- pyoverdine I biosynthesis: 2, 0
- capsaicin biosynthesis: 2, 0
- archaetidylserine and archaetidylethanolamine biosynthesis: 2, 0
- lactose degradation II: 1, 4
- N-Glycan biosynthesis: 1, 3
- Retinol metabolism: 1, 2
- trehalose degradation I (low osmolarity): 1, 1
- Steroid hormone biosynthesis: 1, 1
- Rapoport-Luebering glycolytic shunt: 1, 1
- S-methyl-5'-thioadenosine degradation III: 1, 1
- C5-Branched dibasic acid metabolism: 1, 2
- Biosynthesis of unsaturated fatty acids: 1, 3
- Butanoate metabolism: 1, 1
- enterobacterial common antigen biosynthesis: 1, 2
- acetyl-CoA fermentation to butanoate II: 1, 1
- Biosynthesis of type II polyketide products: 1, 1
- Glycosphingolipid biosynthesis - ganglio series: 1, 2
- Biosynthesis of ansamycins: 1, 1
- cyanate degradation: 1, 2
- pyruvate fermentation to acetate and lactate I: 1, 1
- superpathway of cytosolic glycolysis (plants), pyruvate dehydrogenase and TCA cycle: 1, 1
- Flavone and flavonol biosynthesis: 1, 1
- glycerol degradation V: 1, 1
- Phosphonate and phosphinate metabolism: 1, 1
- beta-Alanine metabolism: 1, 1
- Ascorbate and aldarate metabolism: 1, 1
- superpathway of seleno-compound metabolism: 1, 1
- Styrene degradation: 1, 1
- L-leucine degradation I: 1, 0
- iron reduction and absorption: 1, 0
- 9-decynoate biosynthesis: 1, 0
- nitrate reduction V (assimilatory): 1, 0
- oleoresin monoterpene volatiles biosynthesis: 1, 0
- Bisphenol degradation: 1, 0
- mevalonate pathway II (archaea): 1, 0
- L-lysine biosynthesis I: 1, 0
- L-methionine biosynthesis IV (archaea): 1, 0
- Monoterpenoid biosynthesis: 1, 0
- nitrate reduction I (denitrification): 1, 0
- nitrite-dependent anaerobic methane oxidation: 1, 0
- rubber biosynthesis: 1, 0
- poly(ribitol phosphate) wall teichoic acid biosynthesis I (B. subtilis): 1, 0
- 4-aminophenol degradation: 1, 0
- nitrogen fixation II (flavodoxin): 1, 0

Biomass reaction Biomass Reaction: 0.4 Protein biosynthesis + 0.15 RNA transcription + 0.05 DNA replication + 0.05 Lipid + 0.2 Cell Wall polymer + 0.2 Cofactor Pool + 20 H2O + 20 ATP => Biomass + 20 ADP + 20 Phosphate